Pathway: Microbial metabolism in diverse environments - Borreliella sinica
KEGG pathway bsin01120
Organism: Borreliella sinica (Prokaryotes > Bacteria > Spirochaetota > Borreliella)
The steps and any description are KEGG's general ones. This genome's genes are matched to them by orthology.
Only part of this genome's gene assignments is listed here.
Class: Pathway map

Pentose phosphate pathway, oxidative phase, glucose-6P => ribulose-5P (module M00006, complete in this genome)
(1) beta-D-Glucose 6-phosphate <=> D-Glucono-1,5-lactone 6-phosphate. beta-D-Glucose 6-phosphate + NADP+ <=> D-Glucono-1,5-lactone 6-phosphate + NADPH + H+ (R02736, EC 1.1.1.363, 1.1.1.49). Catalysed by glucose-6-phosphate 1-dehydrogenase: zwf (QIA41_01060). Alternatively: beta-D-Glucose 6-phosphate + NAD+ <=> D-Glucono-1,5-lactone 6-phosphate + NADH + H+ (R10907, EC 1.1.1.363). Catalysed by glucose-6-phosphate 1-dehydrogenase: zwf.
(2) D-Glucono-1,5-lactone 6-phosphate <=> 6-Phospho-D-gluconate. D-Glucono-1,5-lactone 6-phosphate + H2O <=> 6-Phospho-D-gluconate (R02035, EC 3.1.1.31). Catalysed by 6-phosphogluconolactonase: pgl (QIA41_03175).
(3) 6-Phospho-D-gluconate <=> D-Ribulose 5-phosphate. 6-Phospho-D-gluconate + NADP+ <=> D-Ribulose 5-phosphate + CO2 + NADPH + H+ (R01528, EC 1.1.1.44). Catalysed by 6-phosphogluconate dehydrogenase: gnd (QIA41_01480). Alternatively: 6-Phospho-D-gluconate + NAD+ <=> D-Ribulose 5-phosphate + CO2 + NADH + H+ (R10221, EC 1.1.1.343). Catalysed by 6-phosphogluconate dehydrogenase: gnd.

Phosphate acetyltransferase-acetate kinase pathway, acetyl-CoA => acetate (module M00579, complete in this genome)
(1) Acetyl-CoA <=> Acetyl phosphate. Acetyl-CoA + Orthophosphate <=> CoA + Acetyl phosphate (R00230, EC 2.3.1.8). Catalysed by phosphate acetyltransferase: pta (QIA41_01335).
(2) Acetyl phosphate <=> Acetate. ATP + Acetate <=> ADP + Acetyl phosphate (R00315, EC 2.7.2.1). Catalysed by acetate kinase: QIA41_01140.

Further reactions
Acetoacetyl-CoA <=> Acetyl-CoA. 2 Acetyl-CoA <=> CoA + Acetoacetyl-CoA (R00238, EC 2.3.1.9). Catalysed by acetyl-CoA C-acetyltransferase: QIA41_03740.
3-Phospho-D-glyceroyl phosphate <=> D-Glyceraldehyde 3-phosphate. D-Glyceraldehyde 3-phosphate + Orthophosphate + NAD+ <=> 3-Phospho-D-glyceroyl phosphate + NADH + H+ (R01061, EC 1.2.1.12). Catalysed by glyceraldehyde 3-phosphate dehydrogenase (phosphorylating): gap (QIA41_03995).
D-Glyceraldehyde 3-phosphate <=> Glycerone phosphate (R01015, EC 5.3.1.1). Catalysed by triosephosphate isomerase (TIM): tpiA (QIA41_04005).
D-Glyceraldehyde 3-phosphate + Glycerone phosphate <=> D-Fructose 1,6-bisphosphate. D-Fructose 1,6-bisphosphate <=> Glycerone phosphate + D-Glyceraldehyde 3-phosphate (R01068, EC 4.1.2.13). Catalysed by fructose-bisphosphate aldolase, class II: fbaA (QIA41_02060).
D-Erythrose 4-phosphate + Glycerone phosphate <=> Sedoheptulose 1,7-bisphosphate. Sedoheptulose 1,7-bisphosphate <=> Glycerone phosphate + D-Erythrose 4-phosphate (R01829, EC 4.1.2.13). Catalysed by fructose-bisphosphate aldolase, class II: fbaA.
D-Ribose 5-phosphate <=> D-Ribulose 5-phosphate (R01056, EC 5.3.1.6). Catalysed by ribose 5-phosphate isomerase A: rpiA (QIA41_00955).
Glycine <=> L-Serine. 5,10-Methylenetetrahydrofolate + Glycine + H2O <=> Tetrahydrofolate + L-Serine (R00945, EC 2.1.2.1). Catalysed by glycine hydroxymethyltransferase: glyA (QIA41_01270).
2-Phospho-D-glycerate <=> Phosphoenolpyruvate. 2-Phospho-D-glycerate <=> Phosphoenolpyruvate + H2O (R00658, EC 4.2.1.11). Catalysed by enolase 1/2/3: eno (QIA41_02620).
Pyruvate <=> Phosphoenolpyruvate. ATP + Pyruvate <=> ADP + Phosphoenolpyruvate (R00200, EC 2.7.1.40). Catalysed by pyruvate kinase: pyk (QIA41_02565).
L-Glutamate <=> L-Glutamyl-tRNA(Glu). tRNA(Glu) + L-Glutamate + ATP <=> L-Glutamyl-tRNA(Glu) + Diphosphate + AMP (R05578, EC 6.1.1.17). Catalysed by glutamyl-tRNA synthetase: gltX (QIA41_02450).
Glycerone phosphate <=> Methylglyoxal. Glycerone phosphate <=> Methylglyoxal + Orthophosphate (R01016, EC 4.2.3.3). Catalysed by methylglyoxal synthase: mgsA (QIA41_02490).
L-Serine <=> 5,10-Methylenetetrahydromethanopterin. L-Serine + 5,6,7,8-Tetrahydromethanopterin <=> 5,10-Methylenetetrahydromethanopterin + Glycine + H2O (R09099, EC 2.1.2.1). Catalysed by glycine hydroxymethyltransferase: glyA.
2-Phospho-D-glycerate <=> 3-Phospho-D-glycerate (R01518, EC 5.4.2.11). Catalysed by 2,3-bisphosphoglycerate-dependent phosphoglycerate mutase: gpmA (QIA41_00950).
D-Fructose 1-phosphate <=> Glycerone phosphate. D-Fructose 1-phosphate <=> Glycerone phosphate + D-Glyceraldehyde (R02568, EC 4.1.2.13). Catalysed by fructose-bisphosphate aldolase, class II: fbaA.
Benzoyl phosphate <=> Benzoate. Benzoyl phosphate + H2O <=> Benzoate + Orthophosphate (R01421, EC 3.6.1.7). Catalysed by acylphosphatase: QIA41_04275.

Modules complete in this genome
Pentose phosphate pathway, oxidative phase, glucose-6P => ribulose-5P (M00006)
Phosphate acetyltransferase-acetate kinase pathway, acetyl-CoA => acetate (M00579)
